# Valine, leucine and isoleucine degradation - Bacillus sp. KICET-3
KEGG pathway bakc00280
Organism: Bacillus sp. KICET-3 (Prokaryotes > Bacteria > Bacilli > Bacillus)
Projected from a reference pathway through KEGG orthologs, so not all of it need apply to this organism.
Only part of this genome's gene assignments is listed here.
Class: Metabolism > Amino acid metabolism

Reactions:
* Enzyme N6-(dihydrolipoyl)lysine => Enzyme N6-(lipoyl)lysine. Enzyme N6-(dihydrolipoyl)lysine + NAD+ <=> Enzyme N6-(lipoyl)lysine + NADH + H+ (R07618, EC 1.8.1.4). Catalysed by dihydrolipoyl dehydrogenase: lpdA (R5H20_08430), lpdA (R5H20_14695).
* 2-Methyl-3-oxopropanoate => Propanoyl-CoA. 2-Methyl-3-oxopropanoate + CoA + NAD+ <=> Propanoyl-CoA + CO2 + NADH + H+ (R00922, EC 1.2.1.27). Catalysed by malonate-semialdehyde dehydrogenase (acetylating) / methylmalonate-semialdehyde dehydrogenase: iolA (R5H20_22915).
